One subsystem of KBase model GCF_000190535.1, a genome-scale metabolic model of Odoribacter splanchnicus DSM 20712: 8 reactions and 10 genes.
The model file names no subsystems; reactions are grouped by the subsystem or pathway that their identifiers have in BiGG, VMH, KEGG or MetaCyc, so a group may be only a fragment of its pathway.

1. oxaloacetate carboxy-lyase (pyruvate-forming), EC 1.1.1.38, 1.1.1.40, 4.1.1.112
   Oxaloacetate + H+ <=> CO2 + Pyruvate  (cytosol)
   Genes: ODOSP_RS08075 or ODOSP_RS05230
   KEGG R00217

2. (R)-Lactate:ferricytochrome-c 2-oxidoreductase, EC 1.1.2.4
   2 Cytochrome c3+ + D-Lactate <=> Pyruvate + 2 H+ + 2 Cytochrome c2+  (cytosol)
   Genes: ODOSP_RS02815
   KEGG R00197

3. ATP:pyruvate,water phosphotransferase, EC 2.7.9.2
   H2O + ATP + Pyruvate => Phosphate + AMP + Phosphoenolpyruvate + 3 H+  (cytosol)
   Genes: ODOSP_RS03195
   KEGG R00199

4. ATP:pyruvate,phosphate phosphotransferase, EC 2.7.9.1
   ATP + Phosphate + Pyruvate <=> PPi + AMP + Phosphoenolpyruvate + 2 H+  (cytosol)
   Genes: ODOSP_RS18385
   KEGG R00206

5. (R)-Lactate:NAD+ oxidoreductase, EC 1.1.1.28
   NAD + D-Lactate <=> NADH + Pyruvate + H+  (cytosol)
   Genes: ODOSP_RS02815
   KEGG R00704

6. Acetyl-CoA:formate C-acetyltransferase, EC 2.3.1.54
   Acetyl-CoA + Formate <=> CoA + Pyruvate  (cytosol)
   Genes: ODOSP_RS18420 or ODOSP_RS18415
   KEGG R00212

7. (R)-S-Lactoylglutathione hydrolase, EC 3.1.2.6
   H2O + (R)-S-Lactoylglutathione => GSH + H+ + D-Lactate  (cytosol)
   Genes: ODOSP_RS00695 and ODOSP_RS15100
   KEGG R01736

8. (R)-S-Lactoylglutathione methylglyoxal-lyase (isomerizing), EC 4.4.1.5
   (R)-S-Lactoylglutathione <=> GSH + 2-Oxopropanal  (cytosol)
   Genes: ODOSP_RS14770
   KEGG R02530

Genes: ODOSP_RS02815, ODOSP_RS03195, ODOSP_RS08075, ODOSP_RS05230, ODOSP_RS18385, ODOSP_RS00695, ODOSP_RS15100, ODOSP_RS18420, ODOSP_RS18415, ODOSP_RS14770

Subsystem: Pyruvate metabolism